GSMM_BcAH187_C3 (1) (jplfaria/play): Starch and sucrose metabolism
Organism: an organism or community that the file does not name
3 reactions and 3 genes.
The model file names no subsystems; reactions are grouped by the subsystem or pathway that their identifiers have in BiGG, VMH, KEGG or MetaCyc, so a group may be only a fragment of its pathway.

reaction | equation | compartment | EC | gene rule | PMID
Beta-glucoside kinase | ATP + H2O + Cellobiose -> ADP + D-Glucose 6-phosphate + D-Glucose + H+ | cytosol | - | G_WP_000666105_1 | -
Maltose 6  phosphate glucosidase | H2O + Maltose 6'-phosphate -> D-Glucose 6-phosphate + D-Glucose | cytosol | 3.2.1.122 | - | -
Alpha glucosidase | H2O + Maltose -> 2 D-Glucose | cytosol | 3.2.1.20 | G_WP_000415195_1 or G_WP_001044744_1 | -